One subsystem of AGORA2 Escherichia coli O104 H4 str 11 04080, a genome-scale metabolic model of Escherichia coli O104 H4 str 11 04080, version 2.01: 8 reactions and 10 genes.

- 2-Dehydro-3-deoxy-L-pentonate → 2,5-Dioxopentanoate + Water in the cytosol. 2-Dehydro-3-deoxy-L-arabinonate hydro-lyase (EC 4.2.1.43), encoded by WP_000048190.1 or BAE59_RS24310.
- L-ascorbate-6-phosphate + Water → 3-keto-L-gulonate-6-phosphate + proton in the cytosol. L-ascorbate 6-phosphate lactonase (EC 3.1.1.-), encoded by BAE59_RS11685.
- D-Galactarate → 5-Dehydro-4-deoxy-D-glucarate + Water in the cytosol. galactarate dehydratase (EC 4.2.1.42), encoded by BAE59_RS04050 or (BAE59_RS07930 or WP_001226604.1).
- 5-Dehydro-4-deoxy-D-glucarate → 2-Hydroxy-3-oxopropanoate + Pyruvate in the cytosol. 5-dehydro-4-deoxyglucarate aldolase (EC 4.1.2.20), encoded by BAE59_RS04040.
- 2-Hydroxy-3-oxopropanoate + Pyruvate ⇌ 2-Dehydro-3-deoxy-D-glucarate in the cytosol. 2-dehydro-3-deoxyglucarate aldolase (EC 4.1.2.20), encoded by BAE59_RS04040.
- D-glucarate(2-) → 5-Dehydro-4-deoxy-D-glucarate + Water in the cytosol. glucarate dehydratase (EC 4.2.1.40), encoded by BAE59_RS01745 or WP_000098237.1.
- D-glucarate(2-) → 2-Dehydro-3-deoxy-D-glucarate + Water in the cytosol. D-glucarate hydro-lyase (EC 4.2.1.40), encoded by WP_000098237.1 or BAE59_RS01745.
- L-gulono-1,4-lactone + Water ⇌ L-gulonate + proton in the cytosol. L-Gulono-1,4-lactone lactonohydrolase, encoded by WP_000635545.1.

Genes: WP_000048190.1, BAE59_RS24310, BAE59_RS04040, BAE59_RS11685, BAE59_RS04050, BAE59_RS07930, WP_001226604.1, BAE59_RS01745, WP_000098237.1, WP_000635545.1

Subsystem: Ascorbate and aldarate metabolism